(S)-lactate fermentation to propanoate, acetate and hydrogen in an organism or community that the file does not name
Subsystem of Cecum.out.p_ctg.gfa.seq.fa.len.circular.fa.009 (ParkinsonLab/ChickenGIT_modeling), a genome-scale metabolic model of an organism or community that the file does not name. It holds 4 reactions and 3 genes.

1. Acetyl-CoA:formate C-acetyltransferase, EC 2.3.1.54
   Pyruvate + CoA => Acetyl-CoA + Formate  (cytosol)
   Genes: Cecum_out_p_ctg_gfa_seq_fa_len_circular__1214792_1212552

2. acetyl-CoA:phosphate acetyltransferase, EC 2.3.1.8
   Phosphate + Acetyl-CoA <=> CoA + Acetylphosphate  (cytosol)
   Genes: Cecum_out_p_ctg_gfa_seq_fa_len_circular__43121_42132

3. ATP:acetate phosphotransferase, EC 2.7.2.1
   ATP + Acetate <=> ADP + Acetylphosphate  (cytosol)
   Genes: Cecum_out_p_ctg_gfa_seq_fa_len_circular__42084_40918

4. propanoyl-CoA:formate C-propanoyltransferase, EC 2.3.1.54
   CoA + 2-Oxobutyrate => Formate + Propionyl-CoA  (cytosol)
   Genes: Cecum_out_p_ctg_gfa_seq_fa_len_circular__1214792_1212552

Genes: Cecum_out_p_ctg_gfa_seq_fa_len_circular__1214792_1212552, Cecum_out_p_ctg_gfa_seq_fa_len_circular__43121_42132, Cecum_out_p_ctg_gfa_seq_fa_len_circular__42084_40918